Pyrimidine metabolism in Apilactobacillus kunkeei
Subsystem of Lactobacillus kunkeei strain Fhon2 (Tjmoutinho/Lactobacillus), a genome-scale metabolic model of Apilactobacillus kunkeei. It holds 36 reactions and 34 genes.
The model file names no subsystems; reactions are grouped by the subsystem or pathway that their identifiers have in BiGG, VMH, KEGG or MetaCyc, so a group may be only a fragment of its pathway.

1. ATP:CMP phosphotransferase (rxn00364_c), EC 2.7.4.14, 2.7.4.25
   ATP + CMP + H+ <=> ADP + CDP  (cytosol)
   Genes: 148814_._7_._peg_._746

2. 2'-Deoxycytidine diphosphate:oxidized-thioredoxin 2'-oxidoreductase (rxn06076_c), EC 1.17.4.1
   CDP + trdrd => H2O + dCDP + trdox  (cytosol)
   Genes: 148814_._7_._peg_._349 and 148814_._7_._peg_._350 and 148814_._7_._peg_._81

3. ATP:dCMP phosphotransferase (rxn01219_c), EC 2.7.4.14, 2.7.4.25
   ATP + H+ + dCMP <=> ADP + dCDP  (cytosol)
   Genes: 148814_._7_._peg_._746

4. NADPH:oxidized-thioredoxin oxidoreductase (rxn05289_c), EC 1.6.4.5, 1.8.1.9
   NADPH + H+ + trdox <=> NADP + trdrd  (cytosol)
   Genes: 148814_._7_._peg_._186 or 148814_._7_._peg_._384

5. 2'-Deoxyuridine 5'-triphosphate:oxydized-thioredoxin 2'-oxidoreductase (rxn05235_c), EC 1.17.4.2
   CTP + trdrd => H2O + dCTP + trdox  (cytosol)
   Genes: 148814_._7_._peg_._41

6. 2'-Deoxyuridine 5'-triphosphate:oxydized-thioredoxin 2'-oxidoreductase (rxn05236_c), EC 1.17.4.2
   UTP + trdrd => H2O + dUTP + trdox  (cytosol)
   Genes: 148814_._7_._peg_._41

7. dUTP nucleotidohydrolase (rxn01519_c), EC 3.6.1.19, 3.6.1.23
   H2O + dUTP => PPi + 2 H+ + dUMP  (cytosol)
   Genes: 148814_._7_._peg_._332

8. ATP:deoxyuridine 5'-phosphotransferase (rxn01518_c), EC 2.7.1.21
   ATP + Deoxyuridine <=> ADP + H+ + dUMP  (cytosol)
   Genes: 148814_._7_._peg_._459

9. ATP:dUMP phosphotransferase (rxn01517_c), EC 2.7.4.4, 2.7.4.9
   ATP + H+ + dUMP <=> ADP + dUDP  (cytosol)
   Genes: 148814_._7_._peg_._690

10. 5,10-Methylenetetrahydrofolate:dUMP C-methyltransferase (rxn01520_c), EC 2.1.1.45
   5-10-Methylenetetrahydrofolate + dUMP => dTMP + Dihydrofolate  (cytosol)
   Genes: 148814_._7_._peg_._738

11. ATP:thymidine 5'-phosphotransferase (rxn01143_c), EC 2.7.1.21
   ATP + Thymidine <=> ADP + H+ + dTMP  (cytosol)
   Genes: 148814_._7_._peg_._459

12. ATP:dTMP phosphotransferase (rxn01513_c), EC 2.7.4.12, 2.7.4.13, 2.7.4.9
   ATP + H+ + dTMP <=> ADP + dTDP  (cytosol)
   Genes: 148814_._7_._peg_._358

13. 2'-Deoxyuridine 5'-diphosphate:oxidized-thioredoxin 2'-oxidoreductase (rxn06075_c), EC 1.17.4.1
   UDP + trdrd => H2O + dUDP + trdox  (cytosol)
   Genes: 148814_._7_._peg_._349 and 148814_._7_._peg_._350 and 148814_._7_._peg_._81

14. dCMP aminohydrolase (rxn01217_c), EC 3.5.4.12
   H2O + H+ + dCMP => NH3 + dUMP  (cytosol)
   Genes: 148814_._7_._peg_._919

15. (S)-Dihydroorotate amidohydrolase (rxn01465_c), EC 3.5.2.3
   H2O + S-Dihydroorotate <=> H+ + N-Carbamoyl-L-aspartate  (cytosol)
   Genes: 148814_._7_._peg_._202

16. ITP:cytidine 5'-phosphotransferase (rxn00707_c), EC 2.7.1.48
   ITP + Cytidine <=> CMP + H+ + IDP  (cytosol)
   Genes: 148814_._7_._peg_._746

17. ITP:uridine 5'-phosphotransferase (rxn00715_c), EC 2.7.1.48
   ITP + Uridine <=> H+ + IDP + UMP  (cytosol)
   Genes: 148814_._7_._peg_._718

18. GTP:uridine 5'-phosphotransferase (rxn00713_c), EC 2.7.1.48
   GTP + Uridine <=> GDP + H+ + UMP  (cytosol)
   Genes: 148814_._7_._peg_._718

19. ATP:UMP phosphotransferase (rxn00119_c), EC 2.7.4.14, 2.7.4.22, 2.7.4.4
   ATP + H+ + UMP <=> ADP + UDP  (cytosol)
   Genes: 148814_._7_._peg_._1037 or 148814_._7_._peg_._690

20. ATP:uridine 5'-phosphotransferase (rxn00709_c), EC 2.7.1.48
   ATP + Uridine <=> ADP + H+ + UMP  (cytosol)
   Genes: 148814_._7_._peg_._718

21. GTP:cytidine 5'-phosphotransferase (rxn00369_c), EC 2.7.1.-, 2.7.1.48
   GTP + Cytidine <=> GDP + CMP + H+  (cytosol)
   Genes: 148814_._7_._peg_._718

22. 2',3'-Cyclic CMP 3'-nucleotidohydrolase (rxn02762_c), EC 3.1.4.16
   H2O + 2',3'-Cyclic CMP => H+ + 3'-CMP  (cytosol)
   Genes: 148814_._7_._peg_._181

23. 2',3'-Cyclic UMP 3'-nucleotidohydrolase (rxn02522_c), EC 3.1.4.16
   H2O + 2',3'-Cyclic UMP => H+ + 3'-UMP  (cytosol)
   Genes: 148814_._7_._peg_._181

24. uracil hydro-lyase (adding D-ribose 5-phosphate;pseudouridine-5'-phosphate-forming) (rxn00776_c), EC 3.2.-.-, 4.2.1.70
   Uracil + ribose-5-phosphate => H2O + Pseudouridine 5'-phosphate  (cytosol)
   Genes: (148814_._7_._peg_._171 or 148814_._7_._peg_._635) and 148814_._7_._peg_._751

25. UMP:diphosphate phospho-alpha-D-ribosyltransferase (rxn00711_c), EC 2.4.2.9
   Uracil + PRPP => PPi + H+ + UMP  (cytosol)
   Genes: 148814_._7_._peg_._464 and 148814_._7_._peg_._634

26. UTP:L-glutamine amido-ligase (ADP-forming) (rxn00412_c), EC 6.3.4.2
   H2O + ATP + L-Glutamine + UTP => ADP + Phosphate + L-Glutamate + CTP + 2 H+  (cytosol)
   Genes: 148814_._7_._peg_._292 or 148814_._7_._peg_._1438

27. UTP:ammonia ligase(ADP-forming) (rxn00410_c), EC 6.3.4.2
   ATP + NH3 + UTP <=> ADP + Phosphate + CTP + 2 H+  (cytosol)
   Genes: 148814_._7_._peg_._292 or 148814_._7_._peg_._1438

28. hydrogen-carbonate:L-glutamine amido-ligase (ADP-forming, carbamate-phosphorylating) (rxn00414_c), EC 6.3.5.5
   H2O + 2 ATP + L-Glutamine + H2CO3 => 2 ADP + Phosphate + L-Glutamate + 2 H+ + Carbamoylphosphate  (cytosol)
   Genes: (148814_._7_._peg_._203 or 148814_._7_._peg_._633) and (148814_._7_._peg_._204 or 148814_._7_._peg_._632)

29. Carbamoyl-phosphate:L-aspartate carbamoyltransferase (rxn01018_c), EC 2.1.3.2
   L-Aspartate + Carbamoylphosphate => Phosphate + H+ + N-Carbamoyl-L-aspartate  (cytosol)
   Genes: 148814_._7_._peg_._201

30. ATP:cytidine 5'-phosphotransferase (rxn00365_c), EC 2.7.1.-, 2.7.1.213, 2.7.1.48
   ATP + Cytidine <=> ADP + CMP + H+  (cytosol)
   Genes: 148814_._7_._peg_._718

31. UTP:cytidine 5'-phosphotransferase (rxn00368_c), EC 2.7.1.48
   UTP + Cytidine <=> UDP + CMP + H+  (cytosol)
   Genes: 148814_._7_._peg_._718

32. Deoxycytidine aminohydrolase (rxn01800_c), EC 3.5.4.14, 3.5.4.5
   H2O + H+ + Deoxycytidine => NH3 + Deoxyuridine  (cytosol)
   Genes: 148814_._7_._peg_._696

33. (S)-dihydroorotate:fumarate oxidoreductase (rxn01360_c), EC 1.3.3.1, 1.3.98.1
   O2 + S-Dihydroorotate => H2O2 + Orotate  (cytosol)
   Genes: 148814_._7_._peg_._205

34. Orotidine-5'-phosphate:diphosphate phospho-alpha-D-ribosyl-transferase (rxn01362_c), EC 2.4.2.10
   PRPP + Orotate => PPi + H+ + Orotidylic acid  (cytosol)
   Genes: 148814_._7_._peg_._1428 or 148814_._7_._peg_._1328

35. orotidine-5'-phosphate carboxy-lyase (UMP-forming) (rxn00710_c), EC 4.1.1.23
   H+ + Orotidylic acid => CO2 + UMP  (cytosol)
   Genes: 148814_._7_._peg_._1427

36. Cytidine aminohydrolase (rxn01368_c), EC 3.5.4.5
   H2O + H+ + Cytidine => NH3 + Uridine  (cytosol)
   Genes: 148814_._7_._peg_._696